Pyrimidine metabolism in Natranaerobius thermophilus JW/NM-WN-LF
Subsystem of KBase model GCF_000020005.1, a genome-scale metabolic model of Natranaerobius thermophilus JW/NM-WN-LF. It holds 33 reactions and 27 genes.
The model file names no subsystems; reactions are grouped by the subsystem or pathway that their identifiers have in BiGG, VMH, KEGG or MetaCyc, so a group may be only a fragment of its pathway.

reaction | equation | compartment | EC | gene rule | PMID
ATP:CMP phosphotransferase | ATP + CMP + H+ ⇌ ADP + CDP | cytosol | 2.7.4.14, 2.7.4.25 | NTHER_RS08285 | -
ATP:CDP phosphotransferase | ATP + CDP ⇌ ADP + CTP | cytosol | 2.7.4.6 | NTHER_RS08115 | -
2'-Deoxyuridine 5'-triphosphate:oxydized-thioredoxin 2'-oxidoreductase | CTP + trdrd → H2O + dCTP + trdox | cytosol | 1.17.4.2 | NTHER_RS00725 | -
ATP:dCDP phosphotransferase | ATP + dCDP ⇌ ADP + dCTP | cytosol | 2.7.4.6 | NTHER_RS08115 | -
NADPH:oxidized-thioredoxin oxidoreductase | NADPH + H+ + trdox ⇌ NADP + trdrd | cytosol | 1.6.4.5, 1.8.1.9 | NTHER_RS10850 and NTHER_RS02490 and NTHER_RS00765 | -
2'-Deoxyuridine 5'-triphosphate:oxydized-thioredoxin 2'-oxidoreductase | UTP + trdrd → H2O + dUTP + trdox | cytosol | 1.17.4.2 | NTHER_RS00725 | -
ATP:dUDP phosphotransferase | ATP + dUDP ⇌ ADP + dUTP | cytosol | 2.7.4.6 | NTHER_RS08115 | -
dUTP nucleotidohydrolase | H2O + dUTP → PPi + 2 H+ + dUMP | cytosol | 3.6.1.19, 3.6.1.23 | NTHER_RS10020 | -
ATP:deoxyuridine 5'-phosphotransferase | ATP + Deoxyuridine ⇌ ADP + H+ + dUMP | cytosol | 2.7.1.21 | NTHER_RS08890 | -
2'-Deoxyuridine 5'-monophosphate phosphohydrolase | H2O + dUMP → Phosphate + Deoxyuridine | cytosol | 3.1.3.5 | NTHER_RS08065 | -
deoxyuridine:orthophosphate 2-deoxy-D-ribosyltransferase | Phosphate + Deoxyuridine ⇌ Uracil + deoxyribose-1-phosphate | cytosol | 2.4.2.1, 2.4.2.23, 2.4.2.3 | NTHER_RS08415 or NTHER_RS08410 | -
uracil hydro-lyase (adding D-ribose 5-phosphate;pseudouridine-5'-phosphate-forming) | Uracil + ribose-5-phosphate → H2O + Pseudouridine 5'-phosphate | cytosol | 3.2.-.-, 4.2.1.70 | (NTHER_RS01265 and NTHER_RS07325) or (NTHER_RS06705 and NTHER_RS08300) | -
UMP:diphosphate phospho-alpha-D-ribosyltransferase | Uracil + PRPP → PPi + H+ + UMP | cytosol | 2.4.2.9 | NTHER_RS13960 and NTHER_RS14415 | -
ATP:UMP phosphotransferase | ATP + H+ + UMP → ADP + UDP | cytosol | 2.7.4.14, 2.7.4.22, 2.7.4.4 | - | -
Uridine:phosphate alpha-D-ribosyltransferase | Phosphate + Uridine ⇌ Uracil + Ribose 1-phosphate | cytosol | 2.4.2.2, 2.4.2.3 | NTHER_RS08410 | -
Cytidine:orthophosphate alpha-D-ribosyltransferase | Phosphate + Cytidine ⇌ Cytosine + Ribose 1-phosphate | cytosol | 2.4.2.2 | NTHER_RS08410 | -
5,10-methylenetetrahydrofolate,NADPH:dUMP C-methyltransferase | 5-10-Methylenetetrahydrofolate + dUMP + FADH2 → FAD + H+ + Tetrahydrofolate + dTMP | cytosol | 2.1.1.148 | - | -
ATP:thymidine 5'-phosphotransferase | ATP + Thymidine ⇌ ADP + H+ + dTMP | cytosol | 2.7.1.21 | NTHER_RS08890 | -
ATP:dTMP phosphotransferase | ATP + H+ + dTMP ⇌ ADP + dTDP | cytosol | 2.7.4.12, 2.7.4.13, 2.7.4.9 | NTHER_RS00215 | -
ATP:dTDP phosphotransferase | ATP + dTDP ⇌ ADP + TTP | cytosol | 2.7.4.6 | NTHER_RS08115 | -
UTP:ammonia ligase(ADP-forming) | ATP + NH3 + UTP ⇌ ADP + Phosphate + CTP + 2 H+ | cytosol | 6.3.4.2 | NTHER_RS14565 | -
ATP:dCMP phosphotransferase | ATP + H+ + dCMP ⇌ ADP + dCDP | cytosol | 2.7.4.14, 2.7.4.25 | NTHER_RS08285 | -
dCMP aminohydrolase | H2O + H+ + dCMP → NH3 + dUMP | cytosol | 3.5.4.12 | NTHER_RS14410 | -
Orotidine-5'-phosphate:diphosphate phospho-alpha-D-ribosyl-transferase | PRPP + Orotate → PPi + H+ + Orotidylic acid | cytosol | 2.4.2.10 | NTHER_RS13930 | -
orotidine-5'-phosphate carboxy-lyase (UMP-forming) | H+ + Orotidylic acid → CO2 + UMP | cytosol | 4.1.1.23 | NTHER_RS13935 | -
(S)-Dihydroorotate amidohydrolase | H2O + S-Dihydroorotate ⇌ H+ + N-Carbamoyl-L-aspartate | cytosol | 3.5.2.3 | NTHER_RS13950 | -
ITP:cytidine 5'-phosphotransferase | ITP + Cytidine ⇌ CMP + H+ + IDP | cytosol | 2.7.1.48 | NTHER_RS08285 | -
hydrogen-carbonate:L-glutamine amido-ligase (ADP-forming, carbamate-phosphorylating) | H2O + 2 ATP + L-Glutamine + H2CO3 → 2 ADP + Phosphate + L-Glutamate + 2 H+ + Carbamoylphosphate | cytosol | 6.3.5.5 | NTHER_RS12390 and NTHER_RS12385 | -
Carbamoyl-phosphate:L-aspartate carbamoyltransferase | L-Aspartate + Carbamoylphosphate → Phosphate + H+ + N-Carbamoyl-L-aspartate | cytosol | 2.1.3.2 | NTHER_RS13955 | -
Deoxycytidine aminohydrolase | H2O + H+ + Deoxycytidine → NH3 + Deoxyuridine | cytosol | 3.5.4.14, 3.5.4.5 | NTHER_RS06080 | -
Cytidine aminohydrolase | H2O + H+ + Cytidine → NH3 + Uridine | cytosol | 3.5.4.5 | NTHER_RS06080 | -
ATP:UDP phosphotransferase | ATP + UDP ⇌ ADP + UTP | cytosol | 2.7.4.6 | NTHER_RS08115 | -
UTP:L-glutamine amido-ligase (ADP-forming) | H2O + ATP + L-Glutamine + UTP → ADP + Phosphate + L-Glutamate + CTP + 2 H+ | cytosol | 6.3.4.2 | NTHER_RS14565 | -